2-Oxocarboxylic acid metabolism - Orientia tsutsugamushi Boryong
KEGG pathway ots01210
Organism: Orientia tsutsugamushi Boryong (Prokaryotes > Bacteria > Alphaproteobacteria > Orientia)
Projected from a reference pathway through KEGG orthologs, so not all of it need apply to this organism.
Class: Pathway map

## Reactions
* 3-Methyl-2-oxobutanoic acid <=> L-Valine. L-Valine + 2-Oxoglutarate <=> 3-Methyl-2-oxobutanoic acid + L-Glutamate (R01214, EC 2.6.1.42). Catalysed by branched-chain amino acid aminotransferase: ilvE (OTBS_0394).
* (S)-3-Methyl-2-oxopentanoic acid <=> L-Isoleucine. L-Isoleucine + 2-Oxoglutarate <=> (S)-3-Methyl-2-oxopentanoic acid + L-Glutamate (R02199, EC 2.6.1.42). Catalysed by branched-chain amino acid aminotransferase: ilvE.
* N-Acetyl-L-glutamate => N-Acetyl-L-glutamate 5-phosphate. ATP + N-Acetyl-L-glutamate <=> ADP + N-Acetyl-L-glutamate 5-phosphate (R02649, EC 2.7.2.8). Catalysed by acetylglutamate kinase: argB (OTBS_1414).
* Isocitrate => Oxalosuccinate. Isocitrate + NADP+ <=> Oxalosuccinate + NADPH + H+ (R01899, EC 1.1.1.42). Catalysed by isocitrate dehydrogenase: icd (OTBS_0842).
* Oxalosuccinate => 2-Oxoglutarate. Oxalosuccinate <=> 2-Oxoglutarate + CO2 (R00268, EC 1.1.1.42). Catalysed by isocitrate dehydrogenase: icd.
* Isocitrate => 2-Oxoglutarate. Isocitrate + NADP+ <=> 2-Oxoglutarate + CO2 + NADPH + H+ (R00267, EC 1.1.1.42). Catalysed by isocitrate dehydrogenase: icd.
* L-Aspartate => 4-Phospho-L-aspartate. ATP + L-Aspartate <=> ADP + 4-Phospho-L-aspartate (R00480, EC 2.7.2.4). Catalysed by aspartate kinase: lysC (OTBS_1537).
* 4-Phospho-L-aspartate => L-Aspartate 4-semialdehyde. L-Aspartate 4-semialdehyde + Orthophosphate + NADP+ <=> 4-Phospho-L-aspartate + NADPH + H+ (R02291, EC 1.2.1.11). Catalysed by aspartate-semialdehyde dehydrogenase: asd (OTBS_1798).
* Links 2-Oxoglutarate + L-Phenylalanine and L-Glutamate + Phenylpyruvate. L-Phenylalanine + 2-Oxoglutarate <=> Phenylpyruvate + L-Glutamate (R00694, EC 2.6.1.1). Catalysed by aspartate aminotransferase: aatA (OTBS_1766).
* Links 2-Oxoglutarate + L-Tyrosine and L-Glutamate + 3-(4-Hydroxyphenyl)pyruvate. L-Tyrosine + 2-Oxoglutarate <=> 3-(4-Hydroxyphenyl)pyruvate + L-Glutamate (R00734, EC 2.6.1.1). Catalysed by aspartate aminotransferase: aatA.
* 2-Oxoglutarate => Succinyl-CoA. 2-Oxoglutarate + CoA + NAD+ <=> Succinyl-CoA + CO2 + NADH + H+ (R08549, EC 1.2.1.105). Catalysed by 2-oxoglutarate dehydrogenase E1 component: sucA (OTBS_1490); dihydrolipoyl dehydrogenase: lpdA (OTBS_0019); 2-oxoglutarate dehydrogenase E2 component (dihydrolipoamide succinyltransferase): sucB (OTBS_1491).
* 2-Oxoadipate => Glutaryl-CoA. 2-Oxoadipate + CoA + NAD+ <=> Glutaryl-CoA + CO2 + NADH + H+ (R01933, EC 1.2.1.-). Catalysed by dihydrolipoyl dehydrogenase: lpdA; 2-oxoglutarate dehydrogenase E2 component (dihydrolipoamide succinyltransferase): sucB.
* Pyruvate => Acetyl-CoA. Pyruvate + CoA + NAD+ <=> Acetyl-CoA + CO2 + NADH + H+ (R00209, EC 1.2.1.104). Catalysed by dihydrolipoyl dehydrogenase: lpdA; pyruvate dehydrogenase E2 component (dihydrolipoyllysine-residue acetyltransferase): OTBS_1347.
* 3-Methyl-2-oxobutanoic acid => 2-Methylpropanoyl-CoA. 3-Methyl-2-oxobutanoic acid + CoA + NAD+ <=> 2-Methylpropanoyl-CoA + CO2 + NADH + H+ (R01210, EC 1.2.1.25). Catalysed by dihydrolipoyl dehydrogenase: lpdA.
* 2-Oxobutanoate <=> (S)-2-Aminobutanoate. (S)-2-Aminobutanoate + 2-Oxoglutarate <=> 2-Oxobutanoate + L-Glutamate (R10991, EC 2.6.1.42). Catalysed by branched-chain amino acid aminotransferase: ilvE.
* (S)-3-Methyl-2-oxopentanoic acid => (S)-2-Methylbutanoyl-CoA. (S)-3-Methyl-2-oxopentanoic acid + CoA + NAD+ <=> (S)-2-Methylbutanoyl-CoA + CO2 + NADH + H+ (R03171, EC 1.2.1.25). Catalysed by dihydrolipoyl dehydrogenase: lpdA.
* Oxaloacetate <=> L-Aspartate. L-Aspartate + 2-Oxoglutarate <=> Oxaloacetate + L-Glutamate (R00355, EC 2.6.1.1). Catalysed by aspartate aminotransferase: aatA.
* 4-Methyl-2-oxopentanoate <=> L-Leucine. L-Leucine + 2-Oxoglutarate <=> 4-Methyl-2-oxopentanoate + L-Glutamate (R01090, EC 2.6.1.42). Catalysed by branched-chain amino acid aminotransferase: ilvE.
* 4-Methyl-2-oxopentanoate => 3-Methylbutanoyl-CoA. 4-Methyl-2-oxopentanoate + CoA + NAD+ <=> 3-Methylbutanoyl-CoA + CO2 + NADH + H+ (R01651, EC 1.2.1.25). Catalysed by dihydrolipoyl dehydrogenase: lpdA.
* Links 2-Oxo-5-methylthiopentanoic acid and Homomethionine. 2-Oxo-5-methylthiopentanoic acid + L-Amino acid <=> Homomethionine + 2-Oxo acid (R08622, EC 2.6.1.-). Catalysed by branched-chain amino acid aminotransferase: ilvE.
* Links 2-Oxo-6-methylthiohexanoic acid and Dihomomethionine. 2-Oxo-6-methylthiohexanoic acid + L-Amino acid <=> Dihomomethionine + 2-Oxo acid (R08626, EC 2.6.1.-). Catalysed by branched-chain amino acid aminotransferase: ilvE.

## Modules complete in this genome
* Citrate cycle, second carbon oxidation, 2-oxoglutarate => oxaloacetate (M00011)
